Sulfur metabolism in Novosphingobium barchaimii NS277
Subsystem of EMBL GEMs Novosphingobium barchaimii NS277, a genome-scale metabolic model of Novosphingobium barchaimii NS277. It holds 3 reactions and 3 genes.
The model file names no subsystems; reactions are grouped by the subsystem or pathway that their identifiers have in BiGG, VMH, KEGG or MetaCyc, so a group may be only a fragment of its pathway.

- Reduced FMN + O2 + Taurine → Aminoacetaldehyde + FMN + H+ + H2O + Sulfite in the cytosol. FMNH2 dependent monooxygenase, encoded by WP_058735188.1.
- Aminoacetaldehyde + H2O + Nicotinamide adenine dinucleotide → Glycine + 2 H+ + Nicotinamide adenine dinucleotide - reduced in the cytosol. Aminoacetaldehyde oxidation, no gene assigned.
- 5 H+ + 3 Nicotinamide adenine dinucleotide phosphate - reduced + Sulfite → 3 H2O + Hydrogen sulfide + 3 Nicotinamide adenine dinucleotide phosphate in the cytosol. Sulfite reductase (NADPH2) (EC 1.8.1.2), encoded by WP_058736476.1 and WP_058736527.1.

Genes: WP_058735188.1, WP_058736476.1, WP_058736527.1